One subsystem of AGORA2 Escherichia coli P0302308 12, a genome-scale metabolic model of Escherichia coli P0302308 12, version 2.01: 12 reactions and 9 genes.

1. ATP phosphoribosyltransferase, EC 2.4.2.17
   ATP + 5-Phospho-alpha-D-ribose 1-diphosphate => Diphosphate + 1-(5-Phosphoribosyl)-ATP  (cytosol)
   Genes: 1116160.3.2182_1.peg

2. phosphoribosyl-ATP pyrophosphatase, EC 3.6.1.31
   H2O + 1-(5-Phosphoribosyl)-ATP => H+ + Diphosphate + 1-(5-Phosphoribosyl)-AMP  (cytosol)
   Genes: 1116160.3.2189_5_4.peg

3. phosphoribosyl-AMP cyclohydrolase, EC 3.5.4.19
   H2O + 1-(5-Phosphoribosyl)-AMP => 1-(5-Phosphoribosyl)-5-[(5-phosphoribosylamino)methylideneamino]imidazole-4-carboxamide  (cytosol)
   Genes: 1116160.3.2189_5_4.peg

4. 1-(5-phosphoribosyl)-5-[(5-phosphoribosylamino)methylideneamino)imidazole-4-carboxamide isomerase, EC 5.3.1.16
   1-(5-Phosphoribosyl)-5-[(5-phosphoribosylamino)methylideneamino]imidazole-4-carboxamide <=> 5-[(5-phospho-1-deoxyribulos-1-ylamino)methylideneamino]-1-(5-phosphoribosyl)imidazole-4-carboxamide  (cytosol)
   Genes: 1116160.3.2187_6.peg

5. Imidazole-glycerol-3-phosphate synthase, EC 2.4.2.-
   L-glutamine + 5-[(5-phospho-1-deoxyribulos-1-ylamino)methylideneamino]-1-(5-phosphoribosyl)imidazole-4-carboxamide => 5-Amino-1-(5-Phospho-D-ribosyl)imidazole-4-carboxamide + D-erythro-1-(Imidazol-4-yl)glycerol 3-phosphate + L-glutamate + H+  (cytosol)
   Genes: 1116160.3.2186_7.peg

6. imidazoleglycerol-phosphate dehydratase, EC 4.2.1.19
   D-erythro-1-(Imidazol-4-yl)glycerol 3-phosphate => H2O + 3-(Imidazol-4-yl)-2-oxopropyl phosphate  (cytosol)
   Genes: 1116160.3.2185_11_8.peg

7. Histidinol-phosphate aminotransferase (EC 2.6.1.9)
   2-Oxoglutarate + L-Histidinol phosphate <=> L-glutamate + 3-(Imidazol-4-yl)-2-oxopropyl phosphate  (cytosol)
   Genes: 1116160.3.2184_9.peg

8. histidinol-phosphatase, EC 3.1.3.15
   H2O + L-Histidinol phosphate => L-Histidinol + phosphate  (cytosol)
   Genes: 1116160.3.2185_11_8.peg

9. histidinol dehydrogenase, EC 1.1.1.23
   H2O + L-Histidinol + 2 NAD+ => 3 H+ + L-histidine + 2 NADH  (cytosol)
   Genes: 1116160.3.2183_15.peg

10. L-histidinol:NAD+ oxidoreductase
   L-Histidinol + NAD+ <=> H+ + L-Histidinal + NADH  (cytosol)
   Genes: ECP030230812_RS13875

11. L-histidinal:NAD+ oxidoreductase
   H2O + L-Histidinal + NAD+ => 2 H+ + L-histidine + NADH  (cytosol)
   Genes: ECP030230812_RS13875

12. iad[c] amidohydrolase, EC 3.5.1.4
   H2O + Indole-3-acetamide => indole-3-acetate + Ammonium  (cytosol)
   Genes: ECP030230812_RS22860

Genes: 1116160.3.2182_1.peg, 1116160.3.2183_15.peg, ECP030230812_RS13875, 1116160.3.2185_11_8.peg, 1116160.3.2184_9.peg, 1116160.3.2186_7.peg, ECP030230812_RS22860, 1116160.3.2189_5_4.peg, 1116160.3.2187_6.peg

Subsystem: Histidine metabolism